Ascorbate and aldarate metabolism in Streptococcus mutans NLML8
Subsystem of AGORA2 Streptococcus mutans NLML8, a genome-scale metabolic model of Streptococcus mutans NLML8, version 2.01. It holds 3 reactions and 4 genes.

- L-ascorbate-6-phosphate + Water → 3-keto-L-gulonate-6-phosphate + proton in the cytosol. L-ascorbate 6-phosphate lactonase (EC 3.1.1.-), encoded by SMU88_RS02510.
- D-Galactarate → 5-Dehydro-4-deoxy-D-glucarate + Water in the cytosol. galactarate dehydratase (EC 4.2.1.42), encoded by WP_002300897.1 or SMU88_RS02975.
- L-gulono-1,4-lactone + Water ⇌ L-gulonate + proton in the cytosol. L-Gulono-1,4-lactone lactonohydrolase, encoded by WP_002301221.1.

Genes: SMU88_RS02510, WP_002300897.1, SMU88_RS02975, WP_002301221.1